MegaModel for ASV00144 from 3 GCFs (ModelSEED/ProjectNotebooks), a genome-scale metabolic model of an organism or community that the file does not name: subsystems with one or two reactions
The model file names no subsystems; reactions are grouped by the subsystem or pathway that their identifiers have in BiGG, VMH, KEGG or MetaCyc, so a group may be only a fragment of its pathway.

- L-Arogenate + NAD+ <=> CO2 + NADH + L-tyrosine in the cytosol. Arogenate dehydrogenase (NAD+) (EC 1.3.1.43), encoded by 768727.3.1258_24.peg.
- S-Adenosyl-L-methionine + L-tyrosine + NADPH <=> 5-Deoxyadenosine + Iminoglycine + L-methionine + p-Cresol + H+ + NADP+ in the cytosol. 2-iminoacetate synthase, encoded by 768727.3.1564.peg or 768727.3.1886.peg.
Subsystem: Tyrosine metabolism

- 5-amino-1-(5-phospho-D-ribosyl)imidazole-4-carboxylate + H+ => 5-amino-1-(5-phospho-D-ribosyl)imidazole + CO2 in the cytosol. 5aizc decarboxylase (EC 4.1.1.21), encoded by (unknown gene and HMPREF9323_RS05720) or HMPREF9323_RS05720.
- H2O + NAD+ + Xanthine => Urate + H+ + NADH in the cytosol. Xanthine:NAD+ Oxidoreductase (EC 1.17.1.4), encoded by (HMPREF9323_RS04245 or HMPREF9323_RS09350) and HMPREF9323_RS09350 and HMPREF9323_RS04250.
Subsystem: Purine catabolism

- Acetoacetate + ATP + CoA => Acetoacetyl-CoA + AMP + Diphosphate in the cytosol. Acetoacetyl Coenzyme A:Acetate Coa-Transferase (EC 6.2.1.16), encoded by HMPREF9323_RS00790 and unknown gene.
- Succinyl-CoA <=> (R)-methylmalonyl-CoA(5-) in the cytosol. Methylmalonyl-CoA mutase (EC 5.4.99.2), encoded by WP_004694550.1 or WP_004698198.1 or WP_004698747.1 or HMPREF9323_RS09435 or WP_004696492.1.
Subsystem: Propanoate metabolism

- H+ + Pyruvate + Thiamine diphosphate => CO2 + Hydroxy ethyl Thiamin diphosphate in the cytosol. pyruvatethiamin diphosphate acetaldehydetransferase (EC 2.2.1.6), encoded by (HMPREF9323_RS00445 or HMPREF9323_RS09085) and (WP_004696811.1 or HMPREF9323_RS00440 or WP_004698541.1 or HMPREF9323_RS09090).
Subsystem: Energy Production and Conversion

- (S)-2-Acetolactate + Thiamine diphosphate <=> Hydroxy ethyl Thiamin diphosphate + Pyruvate in the cytosol. 2-Acetolactate pyruvate-lyase (carboxylating) (EC 2.2.1.6), encoded by 768727.3.1776_6.peg or 768727.3.1777_7.peg or 768727.3.84_7.peg or 768727.3.85_6.peg.
- N(2)-acetyl-L-ornithine + L-glutamate <=> N-acetyl-L-glutamate(2-) + Ornithine in the cytosol. ornithine transacetylase (EC 2.3.1.35), encoded by 768727.3.1823_17.peg.
Subsystem: Amino Acid Metabolism

- N(2)-acetyl-L-ornithine + H2O <=> Ornithine + Acetate in the cytosol. Acetylornithine deacetylase, reversible (EC 3.5.1.14, 3.5.1.16), encoded by 768727.3.1786_8.peg.
Subsystem: UREA CYCLE

- N,N-diacetylchitobiose + H2O <=> 2 N-acetyl-D-glucosamine in the cytosol. Hexosaminidase (EC 3.2.1.52), encoded by HMPREF9323_RS05870 or HMPREF9323_RS06605.
- UDP-N-acetyl-alpha-D-glucosamine(2-) <=> UDP-N-acetyl-D-galactosamine(2-) in the cytosol. UDP-N-Acetylglucosamine 4-Epimerase (EC 5.1.3.7), encoded by HMPREF9323_RS00810 or HMPREF9323_RS00825 or WP_004697312.1.
Subsystem: Aminosugars metabolism

- 5-amino-1-(5-phospho-D-ribosyl)imidazole + H2O => 4-Amino-5-hydroxymethyl-2-methylpyrimidine + glycolaldehyde + 0.5 O2 + phosphate in the cytosol. 4-amino-5-hydroxymethyl-2-methylpyrimidine synthetase, encoded by HMPREF9323_RS08000.
Subsystem: Thiamine metabolism

- 2-Oxoglutarate + D-alanine <=> D-Glutamate + Pyruvate in the cytosol. D-alanine transaminase (EC 2.6.1.21), encoded by HMPREF9323_RS07860.
Subsystem: Stickland Reaction

- Allophanate + H2O + 3 H+ => 2 Ammonium + 2 CO2 in the cytosol. allophanate hydrolase (EC 3.5.1.54), encoded by WP_004698368.1 or (HMPREF9323_RS08040 and HMPREF9323_RS08045).
- CO2 + H2O <=> H+ + Bicarbonate in the cytosol. Carboxylic Acid Dissociation (EC 4.2.1.1), encoded by HMPREF9323_RS09095 or HMPREF9323_RS04535 or WP_004698692.1 or WP_004697813.1.
Subsystem: Nitrogen metabolism

- Acetamide + H2O => Acetate + Ammonium in the cytosol. amidase (EC 3.5.1.4), encoded by HMPREF9323_RS07700.
Subsystem: Other Amino Acid Metabolism

- chorismate + Ammonium => anthranilate + H2O + H+ + Pyruvate in the cytosol. anthranilate synthase 2 (EC 4.1.3.27), encoded by HMPREF9323_RS04890 and HMPREF9323_RS04885.
- N-(5-Phospho-D-ribosyl)anthranilate <=> 1-(2-Carboxyphenylamino)-1-deoxy-D-ribulose 5-phosphate in the cytosol. phosphoribosylanthranilate isomerase (EC 5.3.1.24), encoded by 768727.3.948_9_6.peg.
Subsystem: Phenylalanine, tyrosine and tryptophan biosynthesis

- ADP [cytosol] + 4 H+ [periplasm] + phosphate [cytosol] => ATP [cytosol] + H2O [cytosol] + 3 H+ [cytosol]. ATP synthase (four protons for one ATP), periplasmatic, no gene assigned.
- Reduced ferredoxin => Oxidized ferredoxin + Hydrogen in the cytosol. hydrogen:ferredoxin oxidoreductase (EC 1.12.7.2), no gene assigned.
Subsystem: Respiration

- Holocarboxylase (biotin covalent bound to Lys residue of apoC) + ATP + Bicarbonate => ADP + Carboxybiotin-carboxyl-carrier protein + H+ + phosphate in the cytosol. biotin-carboxyl-carrier-protein:carbon-dioxide ligase (ADP-forming), encoded by HMPREF9323_RS08730 and unknown genes.
- Biotinyl-5-AMP + Diphosphate => ATP + Biotin + H+ in the cytosol. biotin-[acetyl-CoA-carboxylase] ligase, irreversible (EC 6.2.1.11, 6.3.4.9, 6.3.4.10, 6.3.4.11, 6.3.4.15), encoded by 450749.3.peg.1849.
Subsystem: Biotin metabolism

- Benzamide + H2O => benzoate + Ammonium in the cytosol. Acylamide aminohydrolase (EC 3.5.1.4), encoded by HMPREF9323_RS07700.
Subsystem: Aminobenzoate degradation

- Hydrogenobyrinate a,c diamide + ATP + Co2+ + H2O => Cob(II)yrinate a,c diamide + ADP + 3 H+ + phosphate in the cytosol. cobaltochelatase (EC 6.6.1.2), encoded by 768727.3.1052_48_47.peg or 768727.3.1052_48_47.peg or 768727.3.1053_48_47.peg or 768727.3.1053_48_47.peg.
Subsystem: Cofactor and Prosthetic Group Biosynthesis, Porphyrin and Chlorophyll Metabolism

- N6-Acetyl-LL-2,6-diaminoheptanedioate + H2O <=> LL-2,6-Diaminoheptanedioate + Acetate in the cytosol. N-acetyl-L,L-diaminopimelate deacetylase (EC 3.5.1.47), encoded by 768727.3.730_17.peg.
Subsystem: Lysine biosynthesis

- Dihydroneopterin => 2-Amino-4-hydroxy-6-hydroxymethyl-7,8-dihydropteridine + glycolaldehyde in the cytosol. dihydroneopterin aldolase (EC 4.1.2.25), encoded by 768727.3.1719_7.peg.
- 4-Aminobenzoate + 2-Amino-4-hydroxy-6-hydroxymethyl-7,8-dihydropteridine => Dihydropteroate + H2O in the cytosol. dihydropteroate synthase (EC 2.5.1.15), encoded by WP_004698461.1 or HMPREF9323_RS08790 or WP_004698191.1.
Subsystem: Folate biosynthesis

- GTP + 3 H2O => 2,5-Diamino-6-hydroxy-4-(5-phosphoribosylamino)-pyrimidine + Formate + 2 H+ + Diphosphate in the cytosol. GTP cyclohydrolase II (EC 3.5.4.25), encoded by 768727.3.440_7.peg.
- 2,5-Diamino-6-hydroxy-4-(5-phosphoribosylamino)-pyrimidine + H2O + H+ => 5-Amino-6-(5-phosphoribosylamino)uracil + Ammonium in the cytosol. diaminohydroxyphosphoribosylaminopyrimidine deaminase (EC 3.5.4.26), encoded by (HMPREF9323_RS02255 and HMPREF9323_RS02255) or HMPREF9323_RS08700 or WP_004698462.1.
Subsystem: Riboflavin metabolism

- 6,7-dihydrobiopterin + H+ + NADH => 5,6,7,8-tetrahydrobiopterin + NAD+ in the cytosol. 6, 7-Dihydropteridine Reductase (EC 1.5.1.34), encoded by HMPREF9323_RS05525.
Subsystem: Tetrahydrobiopterin

- Hexadecenoate (n-C16:1) + ATP + CoA <=> Hexadecenoyl-CoA (n-C16:1CoA) + AMP + Diphosphate in the cytosol. Fatty-Acid- Coenzyme A Ligase (Hexadecenoate), encoded by HMPREF9323_RS00790.
Subsystem: Fatty acid activation

- D-Fructose 1-phosphate <=> Dihydroxyacetone phosphate + D-Glyceraldehyde in the cytosol. D-Fructose 1-Phosphate D-Glyceraldehyde-3-Phosphate-Lyase (EC 4.1.2.13), encoded by HMPREF9323_RS03220.
Subsystem: Fructose and mannose metabolism

- Formate + NAD+ => CO2 + NADH in the cytosol. Formate Dehydrogenase (EC 1.2.1.2), encoded by HMPREF9323_RS07560.
Subsystem: Methane metabolism

- Farnesyl diphosphate + Isopentenyl diphosphate => 2-trans,6-trans,10-trans-geranylgeranyl diphosphate(3-) + Diphosphate in the cytosol. Farnesyltranstransferase (EC 2.5.1.29), encoded by HMPREF9323_RS09405.
Subsystem: Cholesterol metabolism

- Farnesyl diphosphate + Isopentenyl diphosphate => trans,trans,cis-Geranylgeranyl diphosphate + Diphosphate in the cytosol. Farnesyltranstransferase (Trans, Trans, Cis-Geranylgeranyl Diphosphate-Generating) (EC 2.5.1.-), encoded by HMPREF9323_RS01800.
Subsystem: N-Glycan biosynthesis

- D-galactopyranose 1-phosphate + H+ + UTP <=> UDP-D-galactose(2-) + Diphosphate in the cytosol. Galactose-1-Phosphate Uridylyltransferase (EC 2.7.7.10, 2.7.7.64), encoded by WP_004698244.1 or HMPREF9323_RS07185.
- D-Glucose 1-phosphate + H+ + UTP <=> Diphosphate + UDPglucose in the cytosol. UTP-Glucose-1-Phosphate Uridylyltransferase (EC 2.7.7.9), encoded by WP_004693334.1 or HMPREF9323_RS00770.
Subsystem: Galactose metabolism

- ATP + Glycine + 5-Phospho-beta-D-ribosylamine => ADP + N1-(5-Phospho-D-ribosyl)glycinamide + H+ + phosphate in the cytosol. phosphoribosylglycinamide synthetase (EC 6.3.4.13), encoded by 768727.3.1121.peg.
- N1-(5-Phospho-D-ribosyl)glycinamide + 10-Formyltetrahydrofolate => N2-Formyl-N1-(5-phospho-D-ribosyl)glycinamide + H+ + 5,6,7,8-Tetrahydrofolate in the cytosol. phosphoribosylglycinamide formyltransferase, irreversible (EC 2.1.2.2), encoded by 768727.3.1119_3.peg.
Subsystem: Purine synthesis

- L-serine + 5,6,7,8-Tetrahydrofolate <=> 5,10-Methylenetetrahydrofolate + Glycine + H2O in the cytosol. Glycine Hydroxymethyltransferase, Reversible (EC 2.1.2.1), encoded by 768727.3.579.peg.
Subsystem: Glycine and Serine Metabolism

- (R)-S-lactoylglutathionate(1-) + H2O => Reduced glutathione + H+ + D-lactate in the cytosol. Hydroxyacylglutathione Hydrolase (EC 3.1.2.6), encoded by HMPREF9323_RS09645 or HMPREF9323_RS01580.
- methylglyoxal + Reduced glutathione => (R)-S-lactoylglutathionate(1-) in the cytosol. Lactoylglutathione Lyase (EC 4.4.1.5), encoded by HMPREF9323_RS00130 or WP_004696890.1.
Subsystem: Methylglyoxal Metabolism

- Glycylphenylalanine + H2O <=> L-phenylalanine + Glycine in the cytosol. Hydrolysis of Glycylphenylalanine (EC 3.4.11.2), encoded by HMPREF9323_RS06375 or HMPREF9323_RS02060 or HMPREF9323_RS04295.
Subsystem: Alternate Carbon and Nitrogen source, Dipeptide Metabolism

- Hydrogen peroxide + 2 Reduced glutathione => Oxidized glutathione + 2 H2O in the cytosol. Glutathione Peroxidase (EC 1.11.1.9), encoded by WP_004698203.1 or HMPREF9323_RS06915 or HMPREF9323_RS06915 or WP_004698203.1.
Subsystem: Glutathione metabolism

- all-trans-Hexaprenyl diphosphate + Isopentenyl diphosphate => all-trans-Heptaprenyl diphosphate + Diphosphate in the cytosol. trans-hexaprenyltranstransferase (EC 2.5.1.30), encoded by HMPREF9323_RS09405 and unknown gene.
Subsystem: Teichoic acid biosynthesis

- 2-Oxoglutarate + L-Histidinol phosphate <=> 3-(Imidazol-4-yl)-2-oxopropyl phosphate + L-glutamate in the cytosol. Histidinol-phosphate aminotransferase (EC 2.6.1.9), encoded by 768727.3.983_9.peg.
Subsystem: Amino acids and related molecules

- L-Arogenate + Oxaloacetate <=> L-aspartate + Prephenate in the cytosol. L-arogenate:2-oxoglutarate aminotransferase (EC 2.6.1.57), encoded by 768727.3.591_16_21.peg or 768727.3.591_16_21.peg or 768727.3.983_17_20.peg or 768727.3.983_17_20.peg.
Subsystem: Phenylalanine metabolism

- dTTP + NAD+ => dTDP + H+ + NADP+ in the cytosol. NAD kinase (dTTP) (EC 2.7.1.23), encoded by HMPREF9323_RS02115.
Subsystem: Nucleotides and nucleic acids

- H+ + Nicotinate + 5-Phospho-alpha-D-ribose 1-diphosphate => Nicotinate D-ribonucleotide + Diphosphate in the cytosol. NAPRTase (EC 2.4.2.11), encoded by WP_004697792.1 or HMPREF9323_RS04290.
Subsystem: Nicotinate and nicotinamide metabolism

- ATP + IDP(3-) <=> ADP + ITP(3-) in the cytosol. Nucleoside-Diphosphate Kinase (ATP:IDP) (EC 2.7.4.6), encoded by HMPREF9323_RS02005 or WP_004695778.1.
Subsystem: Purine metabolism

- Orotate + 5-Phospho-alpha-D-ribose 1-diphosphate => Orotidine 5-phosphate + Diphosphate in the cytosol. Orotidine-5-phosphate pyrophosphate phosphoribosyltransferase (EC 2.4.2.10), encoded by 768727.3.1518_13.peg.
Subsystem: Pyrimidine synthesis

- UDP-N-acetylmuramoyl-L-alanyl-gamma-D-glutamyl-L-lysyl-D-alanyl-D-alanine + Undecaprenyl phosphate => Undecaprenyl-diphospho-N-acetylmuramoyl-L-alanyl-gamma-D-glutamyl-L-lysyl-D-alanyl-D-alanine + UMP in the cytosol. phospho-N-acetylmuramoyl-pentapeptide-transferase (gamma-glutamate) (EC 2.7.8.13), encoded by HMPREF9323_RS03055 or WP_004697364.1.
- Undecaprenyl-diphospho-N-acetylmuramoyl-L-alanyl-gamma-D-glutamyl-L-lysyl-D-alanyl-D-alanine + UDP-N-acetyl-alpha-D-glucosamine(2-) => Undecaprenyl-diphospho-N-acetylmuramoyl-(N-acetylglucosamine)-L-alanyl-gamma-D-glutamyl-L-lysyl-D-alanyl-D-alanine + H+ + UDP in the cytosol. UDP-N-acetylglucosamine-N-acetylmuramyl-(pentapeptide)pyrophosphoryl-undecaprenol N-acetylglucosamine transferase (EC 2.4.1.227), encoded by HMPREF9323_RS03045 or WP_004697093.1.
Subsystem: Peptidoglycan Metabolism

- H+ + Precorrin 8 => Hydrogenobyrinate in the cytosol. precorrin-8X methylmutase (EC 5.4.1.2), encoded by 768727.3.624_24.peg.
Subsystem: Cofactor biosynthesis: Vitamin B12

- Diphosphate [extracellular space] <=> Diphosphate [periplasm]. Diphosphate diffusion extracellular to periplasm, no gene assigned.
Subsystem: Transport

- D-4-Phosphopantothenate + ATP + L-cysteine => N-((R)-4-Phosphopantothenoyl)-L-cysteine + AMP + H+ + Diphosphate in the cytosol. Phosphopantothenate-Cysteine Ligase (EC 6.3.2.-, 6.3.2.5), encoded by HMPREF9323_RS01710.
Subsystem: CoA Biosynthesis

- sulfate + ATP + H+ => 5-adenylyl sulfate(2-) + Diphosphate in the cytosol. Sulfate Adenylyltransferase (EC 2.7.7.4), encoded by 768727.3.1562_4.peg or 768727.3.1565_11.peg.
Subsystem: Nucleotides

- Selenide + ATP + H2O => Selenophosphate + AMP + phosphate in the cytosol. Selenophosphate Synthase (EC 2.7.9.3), encoded by HMPREF9323_RS05510.
Subsystem: Selenoamino acid metabolism

- 2 superoxide + 2 H+ => Hydrogen peroxide + O2 in the cytosol. Superoxide Dismutase (EC 1.15.1.1), encoded by HMPREF9323_RS06875.
- 2 Hydrogen peroxide => 2 H2O + O2 in the cytosol. Hydrogen-Peroxide:Hydrogen-Peroxide Oxidoreductase Ec:1.11.1.6, encoded by WP_004694575.1 or HMPREF9323_RS06735 or HMPREF9323_RS06735 or WP_004694575.1.
Subsystem: ROS Detoxification

- Hydrogen peroxide + Reduced thioredoxin => 2 H2O + Oxidized thioredoxin in the cytosol. hydrogen peroxide reductase (thioredoxin) (EC 1.11.1.7), encoded by HMPREF9323_RS09760 or HMPREF9323_RS03085.
Subsystem: Cofactor and Prosthetic Group Metabolism

- H+ + NADPH + Oxidized thioredoxin <=> NADP+ + Reduced thioredoxin in the cytosol. Thioredoxin reductase (EC 1.8.1.9), no gene assigned.
Subsystem: Sulfur metabolism

- 2-Octaprenyl-6-methoxy-1,4-benzoquinone + S-Adenosyl-L-methionine => 2-Octaprenyl-3-methyl-6-methoxy-1,4-benzoquinone + S-Adenosyl-L-homocysteine + H+ in the cytosol. URFGTT (EC 2.1.1.-), encoded by 768727.3.1575_13.peg or 768727.3.433_13.peg.
Subsystem: Ubiquinone Biosynthesis

- tetradecanoate (n-C14:0) + ATP + CoA <=> AMP + Diphosphate + Tetradecanoyl-CoA (n-C14:0CoA) in the cytosol. fatty-acid--CoA ligase (tetradecanoate), encoded by 450749.3.peg.52.
Subsystem: Fatty Acid Degradation

- ATP + Bicarbonate + Pyruvate => ADP + H+ + Oxaloacetate + phosphate in the cytosol. pyruvate carboxylase (EC 6.4.1.1), encoded by 450749.3.peg.138 or 450749.3.peg.1416.
Subsystem: TCA cycle

- 2-Oxoglutarate + L-tryptophan <=> Indolepyruvate + L-glutamate in the cytosol. tryptophan transaminase (EC 2.6.1.27), encoded by 450749.3.peg.1672.
Subsystem: Tryptophan metabolism